One subsystem of fwgem Ectocarpus sp6 SP, a genome-scale metabolic model of Ectocarpus: 12 reactions and 11 genes.

1. Acyl-[acyl-carrier-protein]:malonyl-[acyl-carrier-protein]
   an acetyl-[acp] + a malonyl-[acp] + H+ => a soluble [acyl-carrier protein] + an acetoacetyl-[acp] + CO2  (cytosol)
   Genes: (Ecto_sp6_S_contig3_9066_1) or (Ecto_sp6_S_contig97_18697_1) or (Ecto_sp6_S_contig12_2046_1)

2. acetoacetyl-[acyl-carrier protein] reductase
   an acetoacetyl-[acp] + NADPH + H+ => a (3R)-3-hydroxybutanoyl-[acp] + NADP+  (cytosol)
   Genes: (Ecto_sp6_S_contig134_3219_1) or (Ecto_sp6_S_contig4_11235_1) or (Ecto_sp6_S_contig4_11548_1) or (Ecto_sp6_S_contig48_12848_1) or (Ecto_sp6_S_contig18_5224_1) or (Ecto_sp6_S_contig7_15992_1)

3. (3R)-3-hydroxybutanoyl-[acyl-carrier-protein] hydratase
   a (3R)-3-hydroxybutanoyl-[acp] => H2O + a (2E)-but-2-enoyl-[acp]  (cytosol)
   Genes: Ecto_sp6_S_contig16_4422_1

4. crotonyl-[acyl-carrier protein] reductase (NADP)
   a (2E)-but-2-enoyl-[acp] + NADPH + H+ => a butanoyl-[acp] + NADP+  (cytosol)
   Genes: Ecto_sp6_S_contig3_8965_1

5. 3-oxo-hexanoyl-[acyl-carrier protein] synthase
   a butanoyl-[acp] + a malonyl-[acp] + H+ => a 3-oxohexanoyl-[acp] + CO2 + a soluble [acyl-carrier protein]  (cytosol)
   Genes: (Ecto_sp6_S_contig3_9066_1) or (Ecto_sp6_S_contig12_2046_1) or (Ecto_sp6_S_contig97_18697_1)

6. 3-hydroxyhexanoyl-[acyl-carrier protein] reductase
   a 3-oxohexanoyl-[acp] + NADPH + H+ => a (3R)-3-hydroxyhexanoyl-[acp] + NADP+  (cytosol)
   Genes: (Ecto_sp6_S_contig4_11548_1) or (Ecto_sp6_S_contig134_3219_1) or (Ecto_sp6_S_contig18_5224_1) or (Ecto_sp6_S_contig48_12848_1) or (Ecto_sp6_S_contig4_11235_1) or (Ecto_sp6_S_contig7_15992_1)

7. (3R)-3-Hydroxybutanoyl-[acyl-carrier-protein] hydro-lyase
   a (3R)-3-hydroxyhexanoyl-[acp] => a (2E)-hex-2-enoyl-[acp] + H2O  (cytosol)
   Genes: Ecto_sp6_S_contig16_4422_1

8. trans hex-2-enoyl-[acp] reductase
   a (2E)-hex-2-enoyl-[acp] + NADPH + H+ => a hexanoyl-[acp] + NADP+  (cytosol)
   Genes: Ecto_sp6_S_contig3_8965_1

9. 3-oxo-octanoyl-[acyl-carrier protein] synthase
   a hexanoyl-[acp] + a malonyl-[acp] + H+ => a 3-oxooctanoyl-[acp] + CO2 + a soluble [acyl-carrier protein]  (cytosol)
   Genes: (Ecto_sp6_S_contig3_9066_1) or (Ecto_sp6_S_contig12_2046_1) or (Ecto_sp6_S_contig97_18697_1)

10. 3-oxo-octanoyl-[acyl-carrier protein] reductase
   a 3-oxooctanoyl-[acp] + NADPH + H+ => a (3R)-3-hydroxyoctanoyl-[acp] + NADP+  (cytosol)
   Genes: (Ecto_sp6_S_contig4_11548_1) or (Ecto_sp6_S_contig134_3219_1) or (Ecto_sp6_S_contig18_5224_1) or (Ecto_sp6_S_contig48_12848_1) or (Ecto_sp6_S_contig4_11235_1) or (Ecto_sp6_S_contig7_15992_1)

11. (3R)-3-hydroxyoctanoyl-[acyl-carrier protein] hydro-lyase (oct-2-enoyl-[acyl-carrier protein]-forming)
   a (3R)-3-hydroxyoctanoyl-[acp] => a (2E)-oct-2-enoyl-[acp] + H2O  (cytosol)
   Genes: Ecto_sp6_S_contig16_4422_1

12. trans oct-2-enoyl-[acyl-carrier protein] reductase
   a (2E)-oct-2-enoyl-[acp] + NADPH + H+ => an octanoyl-[acp] + NADP+  (cytosol)
   Genes: Ecto_sp6_S_contig3_8965_1

Genes: Ecto_sp6_S_contig3_9066_1, Ecto_sp6_S_contig97_18697_1, Ecto_sp6_S_contig12_2046_1, Ecto_sp6_S_contig16_4422_1, Ecto_sp6_S_contig134_3219_1, Ecto_sp6_S_contig4_11235_1, Ecto_sp6_S_contig4_11548_1, Ecto_sp6_S_contig48_12848_1, Ecto_sp6_S_contig18_5224_1, Ecto_sp6_S_contig7_15992_1, Ecto_sp6_S_contig3_8965_1

Subsystem: octanoyl-[acyl-carrier protein] biosynthesis (mitochondria, yeast)